Pathway: Biosynthesis of cofactors - Affinirhizobium gouqiense SSA5.23
KEGG pathway agou01240
Organism: Affinirhizobium gouqiense SSA5.23
Derived from the reference map by orthology, which does not show that the pathway is active here.
Only part of this genome's gene assignments is listed here.
Class: Pathway map

Reactions:
  Hydrogenobyrinate a,c diamide => Cob(II)yrinate a,c diamide. Hydrogenobyrinate a,c diamide + Cobalt ion + ATP + H2O <=> Cob(II)yrinate a,c diamide + Orthophosphate + ADP + H+ (R05227, EC 6.6.1.2). Catalysed by cobaltochelatase CobT: cobT (QTJ18_19775).
  L-Glutamate => L-Glutamyl-tRNA(Glu). tRNA(Glu) + L-Glutamate + ATP <=> L-Glutamyl-tRNA(Glu) + Diphosphate + AMP (R05578, EC 6.1.1.17). Catalysed by glutamyl-tRNA synthetase: gltX (QTJ18_18530).
  5-Aminolevulinate => Porphobilinogen. 2 5-Aminolevulinate <=> Porphobilinogen + 2 H2O (R00036, EC 4.2.1.24). Catalysed by porphobilinogen synthase: hemB (QTJ18_10415).
  Malonyl-[acp] methyl ester => 3-Ketoglutaryl-[acp] methyl ester. Malonyl-[acp] methyl ester + Malonyl-[acyl-carrier protein] <=> 3-Ketoglutaryl-[acp] methyl ester + CO2 + Acyl-carrier protein (R10115, EC 2.3.1.41). Catalysed by 3-oxoacyl-[acyl-carrier-protein] synthase I: fabB (QTJ18_22185).
  Enoylglutaryl-[acp] methyl ester => Glutaryl-[acp] methyl ester. Enoylglutaryl-[acp] methyl ester + NADPH + H+ <=> Glutaryl-[acp] methyl ester + NADP+ (R10118, EC 1.3.1.10). Catalysed by enoyl-[acyl-carrier protein] reductase I: fabI (QTJ18_08615), fabI (QTJ18_22180).
  Glutaryl-[acp] methyl ester => 3-Ketopimeloyl-[acp] methyl ester. Glutaryl-[acp] methyl ester + Malonyl-[acyl-carrier protein] <=> 3-Ketopimeloyl-[acp] methyl ester + CO2 + Acyl-carrier protein (R10119, EC 2.3.1.41). Catalysed by 3-oxoacyl-[acyl-carrier-protein] synthase I: fabB.
  Enoylpimeloyl-[acp] methyl ester => Pimeloyl-[acyl-carrier protein] methyl ester. Enoylpimeloyl-[acp] methyl ester + NADPH + H+ <=> Pimeloyl-[acyl-carrier protein] methyl ester + NADP+ (R10122, EC 1.3.1.10). Catalysed by enoyl-[acyl-carrier protein] reductase I: fabI.
  Deamino-NAD+ => NAD+. ATP + Deamino-NAD+ + Ammonia <=> AMP + Diphosphate + NAD+ (R00189, EC 6.3.1.5). Catalysed by NAD+ synthase: QTJ18_13870.
  Glycine => 5-Aminolevulinate. Succinyl-CoA + Glycine <=> 5-Aminolevulinate + CoA + CO2 (R00830, EC 2.3.1.37). Catalysed by 5-aminolevulinate synthase: hemA (QTJ18_19930).
  O-Phospho-4-hydroxy-L-threonine => 2-Amino-3-oxo-4-phosphonooxybutyrate. O-Phospho-4-hydroxy-L-threonine + NAD+ <=> 2-Amino-3-oxo-4-phosphonooxybutyrate + NADH + H+ (R05681, EC 1.1.1.262). Catalysed by 4-hydroxythreonine-4-phosphate dehydrogenase: pdxA (QTJ18_10145).
  2-Amino-3-oxo-4-phosphonooxybutyrate => 3-Amino-2-oxopropyl phosphate. 2-Amino-3-oxo-4-phosphonooxybutyrate <=> 3-Amino-2-oxopropyl phosphate + CO2 (R07406, EC 1.1.1.262). Catalysed by 4-hydroxythreonine-4-phosphate dehydrogenase: pdxA.
  Pantetheine 4'-phosphate => Dephospho-CoA. ATP + Pantetheine 4'-phosphate <=> Diphosphate + Dephospho-CoA (R03035, EC 2.7.7.3). Catalysed by pantetheine-phosphate adenylyltransferase: coaD (QTJ18_13235).
  L-Glutamine => Carbamoyl phosphate. 2 ATP + L-Glutamine + HCO3- + H2O <=> 2 ADP + Orthophosphate + L-Glutamate + Carbamoyl phosphate (R00575, EC 6.3.5.5). Catalysed by carbamoyl-phosphate synthase large subunit: carB (QTJ18_15745); carbamoyl-phosphate synthase small subunit: carA (QTJ18_15720).
  Carbamoyl phosphate => N-Carbamoyl-L-aspartate. Carbamoyl phosphate + L-Aspartate <=> Orthophosphate + N-Carbamoyl-L-aspartate (R01397, EC 2.1.3.2). Catalysed by aspartate carbamoyltransferase catalytic subunit: QTJ18_10940.
  Orotidine 5'-phosphate => UMP. Orotidine 5'-phosphate <=> UMP + CO2 (R00965, EC 4.1.1.23). Catalysed by orotidine-5'-phosphate decarboxylase: pyrF (QTJ18_23235).
  Pantothenate => D-4'-Phosphopantothenate. ATP + Pantothenate <=> ADP + D-4'-Phosphopantothenate (R03018, EC 2.7.1.33). Catalysed by type I pantothenate kinase: coaA (QTJ18_21885).
  GTP => (8S)-3',8-Cyclo-7,8-dihydroguanosine 5'-triphosphate. GTP + S-Adenosyl-L-methionine + Reduced acceptor <=> (8S)-3',8-Cyclo-7,8-dihydroguanosine 5'-triphosphate + 5'-Deoxyadenosine + L-Methionine + Acceptor (R09394, EC 4.1.99.22). Catalysed by GTP 3',8-cyclase: moaA (QTJ18_13945).
  Molybdopterin => Adenylated molybdopterin. ATP + Molybdopterin <=> Diphosphate + Adenylated molybdopterin (R09726, EC 2.7.7.75). Catalysed by molybdopterin adenylyltransferase: moaB (QTJ18_08360).
  gamma-L-Glutamyl-L-cysteine => Glutathione. ATP + gamma-L-Glutamyl-L-cysteine + Glycine <=> ADP + Orthophosphate + Glutathione (R00497, EC 6.3.2.3). Catalysed by glutathione synthase: gshB (QTJ18_23290).
  Phylloquinone => Phylloquinol. Phylloquinone + NADH + H+ <=> Phylloquinol + NAD+ (R03816, EC 1.6.5.2). Catalysed by NAD(P)H dehydrogenase (quinone): wrbA (QTJ18_11435).
  Menaquinone => Menaquinol. Menaquinone + H+ + NADH <=> Menaquinol + NAD+ (R02964, EC 1.6.5.2). Catalysed by NAD(P)H dehydrogenase (quinone): wrbA.
  Enzyme N6-(dihydrolipoyl)lysine <=> Enzyme N6-(lipoyl)lysine. Enzyme N6-(dihydrolipoyl)lysine + NAD+ <=> Enzyme N6-(lipoyl)lysine + NADH + H+ (R07618, EC 1.8.1.4). Catalysed by dihydrolipoyl dehydrogenase: lpdA (QTJ18_12520), lpdA (QTJ18_20085).
  L-Methionine => S-Adenosyl-L-methionine. Orthophosphate + Diphosphate + S-Adenosyl-L-methionine <=> ATP + L-Methionine + H2O (R00177, EC 2.5.1.6). Catalysed by S-adenosylmethionine synthetase: metK (QTJ18_23655).
  Nicotinate => Nicotinate D-ribonucleotide. Nicotinate D-ribonucleotide + Diphosphate + ADP + Orthophosphate <=> Nicotinate + 5-Phospho-alpha-D-ribose 1-diphosphate + ATP + H2O + H+ (R01724, EC 6.3.4.21). Catalysed by nicotinate phosphoribosyltransferase: pncB (QTJ18_22615).
